Selenoamino acid metabolism in an organism or community that the file does not name
Subsystem of SRR9205994.asm1 (Gibbons-Lab/2021_microbiome_course_data), a genome-scale metabolic model of an organism or community that the file does not name. It holds 6 reactions and 5 genes.
The model file names no subsystems; reactions are grouped by the subsystem or pathway that their identifiers have in BiGG, VMH, KEGG or MetaCyc, so a group may be only a fragment of its pathway.

1. Se-Adenosylselenohomocysteine hydrolase, EC 3.3.1.1
   H2O + Se-Adenosylselenohomocysteine -> Adenosine + Selenohomocysteine  (cytosol)
   Genes: k141_58_31

2. Se-Adenosylselenohomocysteine hydrolase, EC 3.3.1.1
   H2O + Se-Adenosylselenohomocysteine <-> Adenosine + Selenohomocysteine  (cytosol)
   Genes: k141_58_31

3. Selenate adenylyltransferase, EC 2.7.7.4
   ATP + H+ + Selenate -> Adenylylselenate + Diphosphate  (cytosol)
   Genes: k141_94_77 and k141_94_78

4. Adenylyl-selenate kinase, EC 2.7.1.25
   Adenylylselenate + ATP -> 3'-Phosphoadenylylselenate + ADP + H+  (cytosol)
   Genes: k141_94_77 and k141_94_78

5. O3-Acetyl-L-serine acetate-lyase (adding hydrogen sulfide), cytosol, EC 2.5.1.47
   O-Acetyl-L-serine + Selenide -> Acetate + Selenocysteine  (cytosol)
   Genes: k141_98_277

6. Selenocysteine lyase (nadph)
   NADPH + Selenocysteine -> L-Alanine + NADP+ + Selenide  (cytosol)
   Genes: k141_101_15

Genes: k141_98_277, k141_94_77, k141_94_78, k141_58_31, k141_101_15